anteiso-branched-chain fatty acid biosynthesis in an organism or community that the file does not name
Subsystem of GCF_000203855.3_ASM20385v3_genomic (zimmmermann-kogadeeva-group/GEMsembler), a genome-scale metabolic model of an organism or community that the file does not name. It holds 59 reactions and 14 genes.

1. L-Leucine:2-oxoglutarate aminotransferase (rxn00806_c0), EC 2.6.1.6, 2.6.1.42
   2-Oxoglutarate + L-Leucine ⇌ L-Glutamate + 4MOP  (cytosol)
   Genes: NC_004567.2_2858550_2859728 or NC_004567.2_2155616_2154555

2. L-Valine:2-oxoglutarate aminotransferase (rxn00903_c0), EC 2.6.1.6, 2.6.1.42
   2-Oxoglutarate + L-Valine ⇌ L-Glutamate + 3-Methyl-2-oxobutanoate  (cytosol)
   Genes: NC_004567.2_2858550_2859728 or NC_004567.2_2155616_2154555

3. L-Isoleucine:2-oxoglutarate aminotransferase (rxn01575_c0), EC 2.6.1.6, 2.6.1.42
   2-Oxoglutarate + L-Isoleucine ⇌ L-Glutamate + 3MOP  (cytosol)
   Genes: NC_004567.2_2858550_2859728 or NC_004567.2_2155616_2154555

4. (S)-3-methyl-2-oxopentanoate:NAD+ 2-oxidoreductase (CoA-methylbutanoylating) (rxn02269_c0), EC 1.2.1.25
   NAD + CoA + 3MOP → CO2 + NADH + 2-Methylbutyryl-CoA  (cytosol)
   Genes: NC_004567.2_1945920_1944631 and NC_004567.2_1946955_1945981 and NC_004567.2_1944617_1943208

5. 3-methyl-2-oxobutanoate:NAD+ oxidoreductase (CoA-mehtylpropanoylating) (rxn00899_c0), EC 1.2.1.25
   NAD + CoA + 3-Methyl-2-oxobutanoate → CO2 + NADH + Isobutyryl-CoA  (cytosol)
   Genes: NC_004567.2_1945920_1944631 and NC_004567.2_1946955_1945981 and NC_004567.2_1944617_1943208

6. 4-methyl-2-oxopentanoate:NAD+ oxidoreductase (CoA-mehtylpropanoylating) (rxn01207_c0), EC 1.2.1.25
   NAD + CoA + 4MOP → CO2 + NADH + Isovaleryl-CoA  (cytosol)
   Genes: NC_004567.2_1945920_1944631 and NC_004567.2_1946955_1945981 and NC_004567.2_1944617_1943208

7. Dodecanoyl-[acyl-carrier protein]:malonyl-CoA C-acyltransferase(decarboxylating, oxoacyl- and enoyl-reducing) (rxn05324_c0), EC 1.3.1.9
   H+ + NADH + (2E)-Dodecenoyl-[acp] → NAD + Dodecanoyl-ACP  (cytosol)
   Genes: NC_004567.2_2655134_2654364 or NC_004567.2_1821907_1820633 or NC_004567.2_1531318_1532067

8. dodecanoyl-[acyl-carrier-protein]:malonyl-[acyl-carrier-protein] C-acyltransferase (decarboxylating) (rxn05345_c0), EC 2.3.1.179, 2.3.1.41
   H+ + Dodecanoyl-ACP + Malonyl-acyl-carrierprotein- → CO2 + 3-oxotetradecanoyl-acp + ACP  (cytosol)
   Genes: NC_004567.2_2655134_2654364 or NC_004567.2_1821907_1820633 or NC_004567.2_1526217_1527431 or NC_004567.2_562305_563258 or NC_004567.2_1523292_1524227

9. Dodecanoyl-[acyl-carrier-protein] hydrolase (rxn06556_c0), EC 3.1.2.21
   H2O + Dodecanoyl-ACP → H+ + ACP + ddca  (cytosol)
   Genes: NC_004567.2_2990655_2988649

10. (3R)-3-Hydroxybutanoyl-[acyl-carrier-protein] hydro-lyase (rxn05329_c0), EC 4.2.1.59, 4.2.1.58, 4.2.1.60, 4.2.1.61
   (R)-3-Hydroxybutanoyl-[acyl-carrier protein] → H2O + But-2-enoyl-[acyl-carrier protein]  (cytosol)
   Genes: NC_004567.2_1522732_1523154

11. Butyryl-[acyl-carrier protein]:malonyl-CoA C-acyltransferase(decarboxylating, oxoacyl- and enoyl-reducing) (rxn05322_c0), EC 1.3.1.9
   H+ + NADH + But-2-enoyl-[acyl-carrier protein] → NAD + Butyryl-ACP  (cytosol)
   Genes: NC_004567.2_2655134_2654364 or NC_004567.2_1821907_1820633 or NC_004567.2_1531318_1532067

12. butyryl-[acyl-carrier protein]:malonyl-[acyl-carrier-protein] C-acyltransferase (decarboxylating) (rxn05346_c0), EC 2.3.1.179, 2.3.1.41
   H+ + Butyryl-ACP + Malonyl-acyl-carrierprotein- → CO2 + 3-Oxohexanoyl-[acp] + ACP  (cytosol)
   Genes: NC_004567.2_2655134_2654364 or NC_004567.2_1821907_1820633 or NC_004567.2_1526217_1527431 or NC_004567.2_562305_563258 or NC_004567.2_1523292_1524227

13. Butyryl-[acyl-carrier protein]:malonyl-CoA C-acyltransferase(decarboxylating, oxoacyl- and enoyl-reducing and thioester-hydrolysing) (rxn05353_c0), EC 1.3.1.104, 1.3.1.10
   H+ + NADPH + But-2-enoyl-[acyl-carrier protein] → NADP + Butyryl-ACP  (cytosol)
   Genes: NC_004567.2_1531312_1532061

14. 3-hydroxyacyl-[acyl-carrier-protein] dehydratase (n-C4:0) (rxn07981_c0), EC 4.2.1.59, 4.2.1.58, 4.2.1.60, 4.2.1.61
   (R)-3-Hydroxyacyl-[acyl-carrier protein] ⇌ H2O + But-2-enoyl-[acyl-carrier protein]  (cytosol)
   Genes: NC_004567.2_1522732_1523154

15. (3R)-3-Hydroxybutanoyl-[acyl-carrier-protein] hydro-lyase (rxn05330_c0), EC 4.2.1.59, 4.2.1.58, 4.2.1.60, 4.2.1.61
   D-3-Hydroxyhexanoyl-[acp] ⇌ H2O + (2E)-Hexenoyl-[acp]  (cytosol)
   Genes: NC_004567.2_2655134_2654364 or NC_004567.2_1821907_1820633 or NC_004567.2_1522732_1523154

16. Hexanoyl-[acyl-carrier protein]:malonyl-CoA C-acyltransferase(decarboxylating, oxoacyl- and enoyl-reducing) (rxn05326_c0), EC 1.3.1.9
   H+ + NADH + (2E)-Hexenoyl-[acp] → NAD + Hexanoyl-ACP  (cytosol)
   Genes: NC_004567.2_2655134_2654364 or NC_004567.2_1821907_1820633 or NC_004567.2_1531318_1532067

17. hexanoyl-[acyl-carrier protein]:malonyl-[acyl-carrier-protein] C-acyltransferase (decarboxylating) (rxn05350_c0), EC 2.3.1.179, 2.3.1.41
   H+ + Hexanoyl-ACP + Malonyl-acyl-carrierprotein- → CO2 + 3-oxooctanoyl-acp + ACP  (cytosol)
   Genes: NC_004567.2_2655134_2654364 or NC_004567.2_1821907_1820633 or NC_004567.2_1526217_1527431 or NC_004567.2_562305_563258 or NC_004567.2_1523292_1524227

18. Hexanoyl-[acyl-carrier protein]:oxoacyl- and enoyl-reducing and thioester-hydrolysing) (rxn05357_c0), EC 2.3.1.86, 2.3.1.85
   H+ + NADPH + (2E)-Hexenoyl-[acp] → NADP + Hexanoyl-ACP  (cytosol)
   Genes: NC_004567.2_2655134_2654364 or NC_004567.2_1531312_1532061

19. (3R)-3-Hydroxypalmitoyl-[acyl-carrier-protein] hydro-lyase (rxn05332_c0), EC 4.2.1.59, 4.2.1.58, 4.2.1.60, 4.2.1.61
   R-3-hydroxypalmitoyl-acyl-carrierprotein- ⇌ H2O + (2E)-Hexadecenoyl-[acp]  (cytosol)
   Genes: NC_004567.2_2655134_2654364 or NC_004567.2_1821907_1820633 or NC_004567.2_1522732_1523154

20. Hexadecanoyl-[acyl-carrier protein]:malonyl-CoA C-acyltransferase(decarboxylating, oxoacyl- and enoyl-reducing) (rxn05328_c0), EC 1.3.1.9
   H+ + NADH + (2E)-Hexadecenoyl-[acp] → NAD + hexadecanoyl-acp  (cytosol)
   Genes: NC_004567.2_2655134_2654364 or NC_004567.2_1821907_1820633 or NC_004567.2_1531318_1532067

21. Hexadecanoyl-[acyl-carrier protein:malonyl-CoA C-acyltransferase(decarboxylating, oxoacyl- and enoyl-reducing and thioester-hydrolysing) (rxn05354_c0), EC 2.3.1.86, 2.3.1.85
   H+ + NADPH + (2E)-Hexadecenoyl-[acp] → NADP + hexadecanoyl-acp  (cytosol)
   Genes: NC_004567.2_2655134_2654364 or NC_004567.2_1531312_1532061

22. trans hexadecenoyl-[acp] reductase (rxn08392_c0), EC 1.3.1.9
   H+ + NADH + (2E)-Hexadecenoyl-[acp] → NAD + Palmitoyl-ACP  (cytosol)
   Genes: NC_004567.2_1531318_1532067

23. trans hexadecenoyl-[acp] reductase (NADPH, B-specific) (rxn08393_c0), EC 1.3.1.10, 1.3.1.104, 1.3.1.39
   H+ + NADPH + (2E)-Hexadecenoyl-[acp] ⇌ NADP + Palmitoyl-ACP  (cytosol)
   Genes: NC_004567.2_1531312_1532061

24. (3R)-3-Hydroxybutanoyl-[acyl-carrier-protein] hydro-lyase (rxn05333_c0), EC 4.2.1.59, 4.2.1.58, 4.2.1.60, 4.2.1.61
   (R)-3-Hydroxydecanoyl-[acyl-carrier protein] ⇌ H2O + (2E)-Decenoyl-[acp]  (cytosol)
   Genes: NC_004567.2_2655134_2654364 or NC_004567.2_1821907_1820633 or NC_004567.2_1522732_1523154

25. Decanoyl-[acyl-carrier protein]:malonyl-CoA C-acyltransferase(decarboxylating, oxoacyl- and enoyl-reducing) (rxn05327_c0), EC 1.3.1.9
   H+ + NADH + (2E)-Decenoyl-[acp] → NAD + Decanoyl-ACP  (cytosol)
   Genes: NC_004567.2_2655134_2654364 or NC_004567.2_1821907_1820633 or NC_004567.2_1531318_1532067

26. Decanoyl-[acyl-carrier protein]:malonyl-[acyl-carrier-protein] C-acyltransferase (decarboxylating) (rxn05348_c0), EC 2.3.1.179, 2.3.1.41
   H+ + Decanoyl-ACP + Malonyl-acyl-carrierprotein- → CO2 + 3-oxododecanoyl-acp + ACP  (cytosol)
   Genes: NC_004567.2_2655134_2654364 or NC_004567.2_1821907_1820633 or NC_004567.2_1526217_1527431 or NC_004567.2_562305_563258 or NC_004567.2_1523292_1524227

27. fatty-acyl-ACP hydrolase (rxn08433_c0), EC 3.1.2.14
   H2O + Decanoyl-ACP → H+ + ACP + Decanoate  (cytosol)

28. Decanoyl-[acyl-carrier protein]:malonyl-CoA C-acyltransferase(decarboxylating, oxoacyl- and enoyl-reducing and thioester-hydrolysing) (rxn05356_c0), EC 2.3.1.86, 2.3.1.85
   H+ + NADPH + (2E)-Decenoyl-[acp] → NADP + Decanoyl-ACP  (cytosol)
   Genes: NC_004567.2_2655134_2654364 or NC_004567.2_1531312_1532061

29. (3R)-3-Hydroxybutanoyl-[acyl-carrier-protein] hydro-lyase (rxn05334_c0), EC 4.2.1.59, 4.2.1.58, 4.2.1.60, 4.2.1.61
   (R)-3-Hydroxyoctanoyl-[acyl-carrier protein] → H2O + (2E)-Octenoyl-[acp]  (cytosol)
   Genes: NC_004567.2_2655134_2654364 or NC_004567.2_1821907_1820633 or NC_004567.2_1522732_1523154

30. Octanoyl-[acyl-carrier protein]:malonyl-CoA C-acyltransferase(decarboxylating, oxoacyl- and enoyl-reducing) (rxn05325_c0), EC 1.3.1.9
   H+ + NADH + (2E)-Octenoyl-[acp] → NAD + Octanoyl-ACP  (cytosol)
   Genes: NC_004567.2_2655134_2654364 or NC_004567.2_1821907_1820633 or NC_004567.2_1531318_1532067

31. Octanoyl-[acyl-carrier protein]:malonyl-[acyl-carrier-protein] C-acyltransferase (decarboxylating) (rxn05343_c0), EC 2.3.1.179, 2.3.1.41
   H+ + Octanoyl-ACP + Malonyl-acyl-carrierprotein- → CO2 + 3-oxodecanoyl-acp + ACP  (cytosol)
   Genes: NC_004567.2_2655134_2654364 or NC_004567.2_1821907_1820633 or NC_004567.2_1526217_1527431 or NC_004567.2_562305_563258 or NC_004567.2_1523292_1524227

32. fatty-acyl-ACP hydrolase (rxn08438_c0), EC 3.1.2.14
   H2O + Octanoyl-ACP → H+ + ACP + octanoate  (cytosol)

33. Octanoyl-[acyl-carrier protein]:malonyl-CoA C-acyltransferase(decarboxylating, oxoacyl- and enoyl-reducing and thioester-hydrolysing) (rxn05352_c0), EC 2.3.1.86, 2.3.1.85
   H+ + NADPH + (2E)-Octenoyl-[acp] → NADP + Octanoyl-ACP  (cytosol)
   Genes: NC_004567.2_2655134_2654364 or NC_004567.2_1531312_1532061

34. (3R)-3-Hydroxypalmitoyl-[acyl-carrier-protein] hydro-lyase (rxn05335_c0), EC 4.2.1.59, 4.2.1.58, 4.2.1.60, 4.2.1.61
   HMA ⇌ H2O + (2E)-Tetradecenoyl-[acp]  (cytosol)
   Genes: NC_004567.2_2655134_2654364 or NC_004567.2_1821907_1820633 or NC_004567.2_1522732_1523154

35. Tetradecanoyl-[acyl-carrier protein]:malonyl-CoA C-acyltransferase(decarboxylating, oxoacyl- and enoyl-reducing) (rxn05323_c0), EC 1.3.1.9
   H+ + NADH + (2E)-Tetradecenoyl-[acp] → NAD + Myristoyl-ACP  (cytosol)
   Genes: NC_004567.2_2655134_2654364 or NC_004567.2_1821907_1820633 or NC_004567.2_1531318_1532067

36. Tetradecanoyl-[acyl-carrier protein]:malonyl-[acyl-carrier-protein] C-acyltransferase (decarboxylating) (rxn05344_c0), EC 2.3.1.179, 2.3.1.41
   H+ + Myristoyl-ACP + Malonyl-acyl-carrierprotein- → CO2 + 3-oxohexadecanoyl-acp + ACP  (cytosol)
   Genes: NC_004567.2_2655134_2654364 or NC_004567.2_1821907_1820633 or NC_004567.2_1526217_1527431 or NC_004567.2_562305_563258 or NC_004567.2_1523292_1524227

37. fatty-acyl-ACP hydrolase (rxn08434_c0), EC 3.1.2.14
   H2O + Myristoyl-ACP → H+ + ACP + Myristic acid  (cytosol)

38. Tetradecanoyl-[acyl-carrier protein]:malonyl-CoA C-acyltransferase(decarboxylating, oxoacyl- and enoyl-reducing and thioester-hydrolysing) (rxn05351_c0), EC 2.3.1.86, 2.3.1.85
   H+ + NADPH + (2E)-Tetradecenoyl-[acp] → NADP + Myristoyl-ACP  (cytosol)
   Genes: NC_004567.2_2655134_2654364 or NC_004567.2_1531312_1532061

39. Acyl-[acyl-carrier-protein]:malonyl-[acyl-carrier-protein] C-acyltransferase (decarboxylating) (rxn05347_c0), EC 2.3.1.179, 2.3.1.41
   H+ + Malonyl-acyl-carrierprotein- + Acetyl-ACP → CO2 + Acetoacetyl-ACP + ACP  (cytosol)
   Genes: NC_004567.2_2655134_2654364 or NC_004567.2_1821907_1820633 or NC_004567.2_1526217_1527431 or NC_004567.2_562305_563258 or NC_004567.2_1523292_1524227

40. Dodecanoyl-[acyl-carrier protein]: malonyl-CoA C-acyltransferase(decarboxylating, oxoacyl- and enoyl-reducing and thioester-hydrolysing) (rxn05355_c0), EC 2.3.1.86, 2.3.1.85
   H+ + NADPH + (2E)-Dodecenoyl-[acp] → NADP + Dodecanoyl-ACP  (cytosol)
   Genes: NC_004567.2_2655134_2654364 or NC_004567.2_1531312_1532061

41. acyl-[acyl-carrier-protein]:NAD+ oxidoreductase (rxn05994_c0), EC 1.3.1.9
   H+ + NADH + trans-2,3-Dehydroacyl-[acyl-carrier protein] → NAD + Acyl-[acyl-carrier protein]  (cytosol)
   Genes: NC_004567.2_1531318_1532067

42. Acyl-[acyl-carrier protein]:NADP+ oxidoreductase (A-specific) (rxn05995_c0), EC 1.3.1.10, 1.3.1.104, 1.3.1.39
   H+ + NADPH + trans-2,3-Dehydroacyl-[acyl-carrier protein] → NADP + Acyl-[acyl-carrier protein]  (cytosol)
   Genes: NC_004567.2_1531312_1532061

43. (3R)-3-Hydroxypalmitoyl-[acyl-carrier protein] hydro-lyase (rxn06698_c0), EC 4.2.1.59, 4.2.1.58, 4.2.1.60, 4.2.1.61
   R-3-hydroxypalmitoyl-acyl-carrierprotein- ⇌ H2O + 2-Hexadecenoyl-[acyl-carrier protein]  (cytosol)
   Genes: NC_004567.2_1522732_1523154

44. rxn07579 (rxn07579_c0), EC 1.3.1.9
   H+ + NADH + (2E)-Octadecenoyl-[acp] → NAD + Stearoyl-[acyl-carrier protein]  (cytosol)
   Genes: NC_004567.2_1531318_1532067

45. RXN-9548 (rxn34724_c0), EC 3.1.2.14
   H2O + Stearoyl-[acyl-carrier protein] → H+ + ACP + ocdca  (cytosol)

46. 3-hydroxyacyl-[acyl-carrier-protein] dehydratase (n-C12:1) (rxn07976_c0), EC 4.2.1.59, 4.2.1.58, 4.2.1.60, 4.2.1.61
   (R)-3-hydroxy-cis-dodec-5-enoyl-[acyl-carrier protein] → H2O + trans-3-cis-5-dodecenoyl-[acyl-carrier protein]  (cytosol)
   Genes: NC_004567.2_1522732_1523154

47. enoyl-[acyl-carrier-protein] reductase (NADH) (n-C12:1) (rxn08386_c0), EC 1.3.1.9
   H+ + NADH + trans-3-cis-5-dodecenoyl-[acyl-carrier protein] ⇌ NAD + cis-dodec-5-enoyl-[acyl-carrier protein]  (cytosol)
   Genes: NC_004567.2_1531318_1532067

48. enoyl-[acyl-carrier-protein] reductase (NADPH) (n-C12:1) (rxn08387_c0), EC 1.3.1.104, 1.3.1.10
   H+ + NADPH + trans-3-cis-5-dodecenoyl-[acyl-carrier protein] ⇌ NADP + cis-dodec-5-enoyl-[acyl-carrier protein]  (cytosol)
   Genes: NC_004567.2_1531312_1532061

49. 3-hydroxyacyl-[acyl-carrier-protein] dehydratase (n-C14:1) (rxn07977_c0), EC 4.2.1.59, 4.2.1.58, 4.2.1.60, 4.2.1.61
   (R)-3-hydroxy-cis-myristol-7-eoyl-[acyl-carrier protein] → H2O + trans-3-cis-7-myristoleoyl-[acyl-carrier protein]  (cytosol)
   Genes: NC_004567.2_1522732_1523154

50. enoyl-[acyl-carrier-protein] reductase (NADH) (n-C14:1) (rxn08390_c0), EC 1.3.1.9
   H+ + NADH + trans-3-cis-7-myristoleoyl-[acyl-carrier protein] ⇌ NAD + Tetradecenoyl-ACP  (cytosol)
   Genes: NC_004567.2_1531318_1532067

51. enoyl-[acyl-carrier-protein] reductase (NADPH) (n-C14:1) (rxn08391_c0), EC 1.3.1.104, 1.3.1.10
   H+ + NADPH + trans-3-cis-7-myristoleoyl-[acyl-carrier protein] ⇌ NADP + Tetradecenoyl-ACP  (cytosol)
   Genes: NC_004567.2_1531312_1532061

52. 3-hydroxyacyl-[acyl-carrier-protein] dehydratase (n-C16:1) (rxn07978_c0), EC 4.2.1.59, 4.2.1.58, 4.2.1.60, 4.2.1.61
   (R)-3-hydroxy-cis-palm-9-eoyl-[acyl-carrier protein] → H2O + trans-3-cis-9-palmitoleoyl-[acyl-carrier protein]  (cytosol)
   Genes: NC_004567.2_1522732_1523154

53. enoyl-[acyl-carrier-protein] reductase (NADH) (n-C16:1) (rxn08394_c0), EC 1.3.1.9
   H+ + NADH + trans-3-cis-9-palmitoleoyl-[acyl-carrier protein] ⇌ NAD + Hexadecenoyl-ACP  (cytosol)
   Genes: NC_004567.2_1531318_1532067

54. enoyl-[acyl-carrier-protein] reductase (NADPH) (n-C16:1) (rxn08395_c0), EC 1.3.1.104, 1.3.1.10
   H+ + NADPH + trans-3-cis-9-palmitoleoyl-[acyl-carrier protein] ⇌ NADP + Hexadecenoyl-ACP  (cytosol)
   Genes: NC_004567.2_1531312_1532061

55. 3-hydroxyacyl-[acyl-carrier-protein] dehydratase (n-C18:0) (rxn07979_c0), EC 4.2.1.59, 4.2.1.58, 4.2.1.60, 4.2.1.61
   R-3-Hydroxyoctadecanoyl-acyl-carrierprotein- → H2O + trans-octadec-2-enoyl-[acyl-carrier protein]  (cytosol)
   Genes: NC_004567.2_1522732_1523154

56. 3-hydroxyacyl-[acyl-carrier-protein] dehydratase (n-C18:1) (rxn07980_c0), EC 4.2.1.59, 4.2.1.58, 4.2.1.60, 4.2.1.61
   (R)-3-hydroxy-cis-vacc-11-enoyl-[acyl-carrier protein] → H2O + trans-3-cis-11-vacceoyl-[acyl-carrier protein]  (cytosol)
   Genes: NC_004567.2_1522732_1523154

57. enoyl-[acyl-carrier-protein] reductase (NADH) (n-C18:1) (rxn08398_c0), EC 1.3.1.9
   H+ + NADH + trans-3-cis-11-vacceoyl-[acyl-carrier protein] ⇌ NAD + Octadecenoyl-ACP  (cytosol)
   Genes: NC_004567.2_1531318_1532067

58. enoyl-[acyl-carrier-protein] reductase (NADPH) (n-C18:1) (rxn08399_c0), EC 1.3.1.104, 1.3.1.10
   H+ + NADPH + trans-3-cis-11-vacceoyl-[acyl-carrier protein] ⇌ NADP + Octadecenoyl-ACP  (cytosol)
   Genes: NC_004567.2_1531312_1532061

59. fatty-acyl-ACP hydrolase (rxn09456_c0), EC 3.1.2.14
   H2O + Octadecanoyl-ACP → H+ + ACP + ocdca  (cytosol)